Path2Models BMID000000140869: Reactions with no subsystem (part 2 of 8)
Organism: Mycobacterium marinum (strain ATCC BAA-535 / M)
1005 reactions and 754 genes.

124. MNXR55232_i
   2-Amino-4-hydroxy-6-hydroxymethyl-7,8-dihydropteridine diphosphate + 4-(β-D-ribofuranosyl)aminobenzene-5'-phosphate <=> 2 H(+) + diphosphate(3-) + 7,8-H2pterin-6-yl-methyl-4-(β-D-ribofuranosyl)aminobenzene 5'-phosphate  (intracellular)
   Genes: MetaCyc_GJOB_4264_MONOMER or MetaCyc_GJOB_5153_MONOMER

125. MNXR20434_i, EC 2.7.7.42
   ATP + a glutamine synthase <=> diphosphate(3-) + adenylyl-glutamine synthase  (intracellular)
   Genes: MetaCyc_GJOB_3312_MONOMER

126. geranylgeranyl-diphosphate:geranylgeranyl-diphosphate geranylgeranyltransferase (MNXR60567_i), EC 2.5.1.-, 2.5.1.99
   2 Geranylgeranyl diphosphate <=> 2 diphosphate(3-) + all-trans-phytoene  (intracellular)
   Genes: MetaCyc_GJOB_4843_MONOMER

127. MNXR62927_i, EC 2.5.1.32
   2 trans,trans,cis-Geranylgeranyl diphosphate <=> 2 diphosphate(3-) + 15-cis-phytoene  (intracellular)
   Genes: MetaCyc_GJOB_4843_MONOMER

128. MNXR22014_i, EC 1.3.5.5
   plastoquinol-9 + 15,9'-di-cis-phytofluene <=> plastoquinone-9 + 15-cis-phytoene  (intracellular)
   Genes: MetaCyc_GJOB_4842_MONOMER

129. MNXR22015_i, EC 1.3.5.5
   plastoquinol-9 + 9,9',15-tri-cis-zeta-carotene <=> plastoquinone-9 + 15,9'-di-cis-phytofluene  (intracellular)
   Genes: MetaCyc_GJOB_4842_MONOMER

130. MNXR21412_i, EC 1.3.5.5
   2 plastoquinol-9 + 9,9',15-tri-cis-zeta-carotene <=> 2 plastoquinone-9 + 15-cis-phytoene  (intracellular)
   Genes: MetaCyc_GJOB_4842_MONOMER

131. MNXR62581_i, EC 1.6.5.2
   H(+) + plastoquinone-9 + NADPH <=> plastoquinol-9 + NADP(+)  (intracellular)
   Genes: MetaCyc_GJOB_1504_MONOMER

132. MNXR13501_i, EC 1.1.1.-, 1.1.1.1, 1.1.1.90
   H(+) + phenylacetaldehyde + NADPH <=> 2-phenylethanol + NADP(+)  (intracellular)

133. MNXR32947_i, EC 1.1.1.213, 1.1.1.270, 1.1.1.50, 1.1.1.53, 1.3.1.20
   H(+) + NADPH + 17beta-hydroxy-5alpha-androstan-3-one <=> NADP(+) + 5alpha-androstane-3alpha,17beta-diol  (intracellular)
   Genes: MetaCyc_GJOB_4809_MONOMER

134. MNXR61889_i, EC 1.1.1.-
   H(+) + 3-oxo-cholyl-CoA + NADPH <=> choloyl-CoA + NADP(+)  (intracellular)
   Genes: MetaCyc_GJOB_4809_MONOMER

135. MNXR61505_i, EC 2.3.1.176
   CoA + 3alpha,7alpha,12alpha-trihydroxy-24-oxo-5beta-cholestan-26-oyl-CoA(4-) <=> choloyl-CoA + propanoyl-CoA  (intracellular)
   Genes: MetaCyc_GJOB_4767_MONOMER

136. MNXR62625_i, EC 2.3.1.9
   CoA + β-ketovaleryl-CoA <=> acetyl-CoA(4-) + propanoyl-CoA  (intracellular)
   Genes: MetaCyc_GJOB_502_MONOMER or MetaCyc_GJOB_1637_MONOMER or MetaCyc_GJOB_2764_MONOMER or MetaCyc_GJOB_4058_MONOMER or MetaCyc_GJOB_4102_MONOMER or MetaCyc_GJOB_4350_MONOMER or MetaCyc_GJOB_4426_MONOMER or MetaCyc_GJOB_4583_MONOMER or MetaCyc_GJOB_4648_MONOMER or MetaCyc_GJOB_4713_MONOMER or MetaCyc_GJOB_4776_MONOMER or MetaCyc_GJOB_5050_MONOMER or MetaCyc_GJOB_5075_MONOMER or MetaCyc_GJOB_5087_MONOMER

137. MNXR63834_i, EC 2.3.1.176
   CoA + 3α,7α-dihydroxy-24-oxo-5β-cholestanoyl CoA <=> chenodeoxycholoyl-CoA + propanoyl-CoA  (intracellular)
   Genes: MetaCyc_GJOB_4767_MONOMER

138. MNXR61460_i, EC 1.2.1.27
   H(+) + NADH(2-) + bicarbonate + propanoyl-CoA <=> CoA + H2O + 2-methyl-3-oxopropanoate + NAD(+)  (intracellular)
   Genes: MetaCyc_GJOB_1083_MONOMER

139. Dihydrolipoamide:NAD+ oxidoreductase (MNXR55548_i), EC 1.8.1.4
   H(+) + NADH(2-) + lipoamide <=> (R)-dihydrolipoamide + NAD(+)  (intracellular)
   Genes: MetaCyc_GJOB_786_MONOMER or MetaCyc_GJOB_4935_MONOMER

140. MNXR22320_i, EC 1.1.1.35
   H(+) + NADH(2-) + 3,24-dioxocholest-4-en-26-oyl-CoA <=> NAD(+) + 24-hydroxy-3-oxocholest-4-en-26-oyl-CoA  (intracellular)
   Genes: MetaCyc_GJOB_794_MONOMER or MetaCyc_GJOB_1328_MONOMER

141. MNXR22319_i, EC 4.2.1.-
   H2O + 3-oxocholest-4,24-dien-26-oyl-CoA <=> 24-hydroxy-3-oxocholest-4-en-26-oyl-CoA  (intracellular)

142. MNXR61444_i, EC 1.1.1.211, 1.1.1.35
   H(+) + NADH(2-) + 3-oxo-fatty acyl-CoA(4-) <=> a (3S)-3-hydroxyacyl-CoA + NAD(+)  (intracellular)
   Genes: MetaCyc_GJOB_794_MONOMER or MetaCyc_GJOB_1328_MONOMER

143. MNXR20609_i, EC 5.1.2.3
   a (3R)-3-hydroxyacyl-CoA <=> a (3S)-3-hydroxyacyl-CoA  (intracellular)
   Genes: MetaCyc_GJOB_794_MONOMER

144. MNXR20333_i, EC 4.2.1.17, 4.2.1.74
   H2O + a trans-2-enoyl-CoA <=> a (3S)-3-hydroxyacyl-CoA  (intracellular)
   Genes: MetaCyc_GJOB_463_MONOMER or MetaCyc_GJOB_469_MONOMER or MetaCyc_GJOB_646_MONOMER or MetaCyc_GJOB_779_MONOMER or MetaCyc_GJOB_963_MONOMER or MetaCyc_GJOB_1006_MONOMER or MetaCyc_GJOB_1008_MONOMER or MetaCyc_GJOB_1670_MONOMER or MetaCyc_GJOB_1913_MONOMER or MetaCyc_GJOB_2048_MONOMER or MetaCyc_GJOB_2293_MONOMER or MetaCyc_GJOB_2881_MONOMER or MetaCyc_GJOB_2992_MONOMER or MetaCyc_GJOB_4041_MONOMER or MetaCyc_GJOB_4048_MONOMER or MetaCyc_GJOB_4049_MONOMER or MetaCyc_GJOB_4050_MONOMER or MetaCyc_GJOB_4341_MONOMER or MetaCyc_GJOB_4349_MONOMER or MetaCyc_GJOB_4429_MONOMER or MetaCyc_GJOB_4572_MONOMER or MetaCyc_GJOB_4660_MONOMER or MetaCyc_GJOB_4794_MONOMER or MetaCyc_GJOB_4826_MONOMER or MetaCyc_GJOB_4994_MONOMER or MetaCyc_GJOB_5014_MONOMER or MetaCyc_GJOB_5044_MONOMER or MetaCyc_GJOB_5081_MONOMER or MetaCyc_GJOB_5290_MONOMER or MetaCyc_GJOB_5378_MONOMER

145. MNXR62693_i, EC 1.2.1.-
   4 H(+) + NADH(2-) + 3-oxocholest-4-en-26-oate <=> 3-oxocholest-4-en-26-al + H2O + NAD(+)  (intracellular)
   Genes: MetaCyc_GJOB_4034_MONOMER

146. MNXR62694_i, EC 1.1.1.-
   H(+) + NADH(2-) + dioxygen + 3-oxocholest-4-en-26-ol <=> 3-oxocholest-4-en-26-al + 2 H2O + NAD(+)  (intracellular)
   Genes: MetaCyc_GJOB_5074_MONOMER

147. MNXR22345_i, EC 1.1.1.35
   H(+) + NADH(2-) + 3-[(3aS,4S,5R,7aS)-5-hydroxy-7a-methyl-1-oxo-octahydro-1H-inden-4-yl]-3-oxopropanoyl-CoA <=> NAD(+) + 3-[(3aS,4S,5R,7aS)-5-hydroxy-7a-methyl-1-oxo-octahydro-1H-inden-4-yl]-3-hydroxypropanoyl-CoA  (intracellular)
   Genes: MetaCyc_GJOB_794_MONOMER or MetaCyc_GJOB_1328_MONOMER

148. MNXR22344_i, EC 4.2.1.-
   H2O + (2E)-3-[(3aS,4S,5R,7aS)-5-hydroxy-7a-methyl-1-oxo-octahydro-1H-inden-4-yl]prop-2-enoyl-CoA <=> 3-[(3aS,4S,5R,7aS)-5-hydroxy-7a-methyl-1-oxo-octahydro-1H-inden-4-yl]-3-hydroxypropanoyl-CoA  (intracellular)

149. MNXR21331_i, EC 1.1.1.35
   H(+) + NADH(2-) + 4-hydroxybenzoyl-acetyl-CoA <=> 3-(4-hydroxyphenyl)-3-hydroxy-propionyl-CoA + NAD(+)  (intracellular)
   Genes: MetaCyc_GJOB_794_MONOMER or MetaCyc_GJOB_1328_MONOMER

150. MNXR21330_i, EC 4.2.1.17
   H2O + 4-coumaroyl-CoA <=> 3-(4-hydroxyphenyl)-3-hydroxy-propionyl-CoA  (intracellular)
   Genes: MetaCyc_GJOB_463_MONOMER or MetaCyc_GJOB_469_MONOMER or MetaCyc_GJOB_646_MONOMER or MetaCyc_GJOB_779_MONOMER or MetaCyc_GJOB_963_MONOMER or MetaCyc_GJOB_1006_MONOMER or MetaCyc_GJOB_1008_MONOMER or MetaCyc_GJOB_1670_MONOMER or MetaCyc_GJOB_1913_MONOMER or MetaCyc_GJOB_2048_MONOMER or MetaCyc_GJOB_2293_MONOMER or MetaCyc_GJOB_2881_MONOMER or MetaCyc_GJOB_2992_MONOMER or MetaCyc_GJOB_4041_MONOMER or MetaCyc_GJOB_4048_MONOMER or MetaCyc_GJOB_4049_MONOMER or MetaCyc_GJOB_4050_MONOMER or MetaCyc_GJOB_4341_MONOMER or MetaCyc_GJOB_4349_MONOMER or MetaCyc_GJOB_4429_MONOMER or MetaCyc_GJOB_4572_MONOMER or MetaCyc_GJOB_4660_MONOMER or MetaCyc_GJOB_4794_MONOMER or MetaCyc_GJOB_4826_MONOMER or MetaCyc_GJOB_4994_MONOMER or MetaCyc_GJOB_5014_MONOMER or MetaCyc_GJOB_5044_MONOMER or MetaCyc_GJOB_5081_MONOMER or MetaCyc_GJOB_5290_MONOMER or MetaCyc_GJOB_5378_MONOMER

151. MNXR62629_i, EC 1.1.1.35
   H(+) + NADH(2-) + 3-oxohexanoyl-CoA <=> (S)-3-hydroxyhexanoyl-CoA + NAD(+)  (intracellular)

152. MNXR62610_i, EC 1.1.1.35
   H(+) + NADH(2-) + 3-oxodecanoyl-CoA <=> (S)-3-hydroxydecanoyl-CoA + NAD(+)  (intracellular)

153. MNXR26379_i, EC 1.17.1.4
   2 H(+) + NADH(2-) + urate <=> 9H-xanthine + H2O + NAD(+)  (intracellular)

154. MNXR37719_i, EC 1.5.1.-
   5,6,7,8-tetrahydrobiopterin + NAD(+) <=> H(+) + NADH(2-) + 7,8-dihydrobiopterin  (intracellular)

155. MNXR37718_i, EC 4.2.1.96
   4a-hydroxytetrahydrobiopterin <=> H2O + 7,8-dihydrobiopterin  (intracellular)
   Genes: MetaCyc_GJOB_4323_MONOMER or MetaCyc_GJOB_4562_MONOMER

156. MNXR9877_i, EC 3.6.1.18, 3.6.1.22, 3.6.1.9
   2 H(+) + AMP + NMNH <=> NADH(2-) + H2O  (intracellular)
   Genes: MetaCyc_GJOB_1368_MONOMER

157. MNXR22914_i, EC 1.1.1.1
   H(+) + NADH(2-) + 3-methylthiopropanal <=> 3-methylthiopropanol + NAD(+)  (intracellular)
   Genes: MetaCyc_GJOB_2757_MONOMER or MetaCyc_GJOB_4142_MONOMER

158. RXN-13872
   NAD(+) <=> cyclic ADP-ribose: C15H20N5O13P2 + nicotinamide  (intracellular)

159. RXN-13873
   cyclic ADP-ribose: C15H20N5O13P2 + H2O <=> ADP-D-ribose + H(+)  (intracellular)

160. MNXR21100_i, EC 1.1.1.1
   H(+) + NADH(2-) + 3-methoxy-4-hydroxyphenylglycolaldehyde <=> 3-methoxy-4-hydroxyphenylglycol + NAD(+)  (intracellular)
   Genes: MetaCyc_GJOB_2757_MONOMER or MetaCyc_GJOB_4142_MONOMER

161. RXN66-478
   phytol + NAD(+) <=> phytenal: C20H38O + NADH(2-) + H(+)  (intracellular)
   Genes: MetaCyc_GJOB_2757_MONOMER or MetaCyc_GJOB_4142_MONOMER

162. 3-Methylbutanol:NAD(P) oxidoreductase (MNXR16261_i), EC 1.1.1.1, 1.1.1.265
   H(+) + NADH(2-) + 3-methylbutanal <=> isoamylol + NAD(+)  (intracellular)
   Genes: MetaCyc_GJOB_2757_MONOMER or MetaCyc_GJOB_4142_MONOMER

163. MNXR22689_i, EC 1.1.1.1
   H(+) + NADH(2-) + 3-indoleglycolaldehyde <=> NAD(+) + indole-3-glycol  (intracellular)
   Genes: MetaCyc_GJOB_2757_MONOMER or MetaCyc_GJOB_4142_MONOMER

164. MNXR22890_i, EC 1.1.1.1
   H(+) + NADH(2-) + isobutyraldehyde <=> isobutanol + NAD(+)  (intracellular)
   Genes: MetaCyc_GJOB_2757_MONOMER or MetaCyc_GJOB_4142_MONOMER

165. MNXR21665_i
   H(+) + NADH(2-) + 5-chloro-5-deoxy-D-ribono-γ-lactone <=> 5-chloro-5-deoxy-D-ribose + NAD(+)  (intracellular)

166. MNXR21668_i, EC 3.1.3.-
   5-chloro-5-deoxy-D-ribose + phosphate <=> 5-chloro-5-deoxyribose 1-phosphate + H2O  (intracellular)

167. MNXR21667_i, EC 2.4.2.1
   5'-chloro-5'-deoxyadenosine + phosphate <=> 5-chloro-5-deoxyribose 1-phosphate + adenine  (intracellular)
   Genes: MetaCyc_GJOB_1225_MONOMER

168. MNXR21687_i, EC 2.4.2.1
   5'-deoxy-5'-fluoroadenosine + phosphate <=> 5-fluoro-5-deoxy-D-ribose-1-phosphate + adenine  (intracellular)
   Genes: MetaCyc_GJOB_1225_MONOMER

169. MNXR20082_i, EC 3.2.2.7
   H2O + adenosine <=> adenine + aldehydo-D-ribose  (intracellular)

170. MNXR5507_i, EC 3.2.2.-
   H2O + cytidine <=> aldehydo-D-ribose + cytosine  (intracellular)

171. MNXR22786_i
   H(+) + ribose-1-arsenate + dihydrolipoate <=> lipoate + aldehydo-D-ribose + arsenite(1-)  (intracellular)
   Genes: MetaCyc_GJOB_4504_MONOMER

172. MNXR6175_i, EC 3.2.2.3
   H2O + uridine <=> uracil + aldehydo-D-ribose  (intracellular)

173. MNXR24255_i
   beta-D-ribose <=> aldehydo-D-ribose  (intracellular)

174. MNXR24137_i, EC 3.2.2.27
   uracil + an AP(apurinic or apyrimidinic) site created by glycosylic bond cleavage <=> a DNA with uracil  (intracellular)
   Genes: MetaCyc_GJOB_1747_MONOMER

175. MNXR24028_i, EC 1.20.4.1
   H2O + arsenite(1-) + an oxidized glutaredoxin <=> a reduced glutaredoxin + arsenate(2-)  (intracellular)
   Genes: MetaCyc_GJOB_4504_MONOMER

176. MNXR37677_i, EC 2.4.2.1
   purine ribonucleoside + arsenate(2-) <=> ribose-1-arsenate + purine nucleobase  (intracellular)
   Genes: MetaCyc_GJOB_1225_MONOMER

177. RXN-14029
   a purine 2'-deoxyribonucleoside: + phosphate <=> purine nucleobase + 2-deoxy-alpha-D-ribose 1-phosphate(2-)  (intracellular)
   Genes: MetaCyc_GJOB_1225_MONOMER

178. MNXR37237_i, EC 2.4.2.1
   purine ribonucleoside + phosphate <=> alpha-D-ribose 1-phosphate(2-) + purine nucleobase  (intracellular)
   Genes: MetaCyc_GJOB_1225_MONOMER

179. MNXR22908_i, EC 1.1.1.1
   H(+) + NADH(2-) + 2-methylbutanal <=> 2-methylbutan-1-ol + NAD(+)  (intracellular)
   Genes: MetaCyc_GJOB_2757_MONOMER or MetaCyc_GJOB_4142_MONOMER

180. MNXR21502_i, EC 1.1.1.-
   H(+) + NADH(2-) + 3-dehydrocholate <=> cholate + NAD(+)  (intracellular)
   Genes: MetaCyc_GJOB_4809_MONOMER

181. 3alpha,7alpha,12alpha-trihydroxy-5beta-cholanate:NADP+ 12-oxidoreductase (MNXR7088_i), EC 1.1.1.176
   H(+) + 3alpha,7alpha-dihydroxy-12-oxo-5beta-cholanate + NADPH <=> cholate + NADP(+)  (intracellular)

182. 3alpha,7alpha,12alpha-Trihydroxy-5beta-cholanate:NAD+ 7-oxidoreductase (MNXR6858_i), EC 1.1.1.159
   H(+) + NADH(2-) + 3alpha,12alpha-dihydroxy-7-oxo-5beta-cholanate <=> cholate + NAD(+)  (intracellular)

183. MNXR21032_i, EC 1.1.1.1
   H(+) + NADH(2-) + (5-hydroxyindol-3-yl)acetaldehyde <=> NAD(+) + 5-hydroxytryptophol  (intracellular)
   Genes: MetaCyc_GJOB_2757_MONOMER or MetaCyc_GJOB_4142_MONOMER

184. MNXR5767_i, EC 1.1.1.-, 1.1.1.41
   H(+) + NADH(2-) + oxalatosuccinate(3-) <=> D-threo-isocitrate(3-) + NAD(+)  (intracellular)
   Genes: MetaCyc_GJOB_1192_MONOMER

185. MNXR444_i, EC 4.2.1.3
   H2O + cis-aconitate(3-) <=> D-threo-isocitrate(3-)  (intracellular)
   Genes: MetaCyc_GJOB_2297_MONOMER

186. RXN-14047
   citrate <=> D-threo-isocitrate(3-)  (intracellular)
   Genes: MetaCyc_GJOB_2297_MONOMER

187. MNXR5632_i, EC 1.1.1.-, 1.1.1.42
   H(+) + oxalatosuccinate(3-) + NADPH <=> D-threo-isocitrate(3-) + NADP(+)  (intracellular)
   Genes: MetaCyc_GJOB_160_MONOMER or MetaCyc_GJOB_1192_MONOMER

188. MNXR3069_i, EC 1.1.1.42
   D-threo-isocitrate(3-) + NADP(+) <=> CO(2) + 2-oxoglutarate + NADPH  (intracellular)
   Genes: MetaCyc_GJOB_160_MONOMER or MetaCyc_GJOB_1192_MONOMER

189. L-Lysine:2-oxoglutarate 6-aminotransferase (MNXR33709_i), EC 2.6.1.36
   2-oxoglutarate + L-lysinium(1+) <=> allysine zwitterion + L-glutamate  (intracellular)
   Genes: MMAR_1243 or MetaCyc_GJOB_1249_MONOMER

190. dTDP-4-amino-4,6-dideoxy-D-galactose:2-oxoglutarate aminotransferase (MNXR33700_i), EC 2.6.1.-, 2.6.1.59
   dTDP-4-amino-4,6-dideoxy-D-galactose + 2-oxoglutarate <=> dTDP-4-dehydro-6-deoxy-alpha-D-glucose + L-glutamate  (intracellular)
   Genes: MetaCyc_GJOB_2335_MONOMER

191. MNXR63159_i, EC 3.4.19.9
   H2O + 4-hydroxy-2-nonenal-glutathione conjugate <=> L-glutamate + 4-hydroxy-2-nonenal-[Cys-Gly] conjugate  (intracellular)

192. MNXR63160_i, EC 3.4.11.2
   H2O + 4-hydroxy-2-nonenal-[Cys-Gly] conjugate <=> glycine + 4-hydroxy-2-nonenal-[L-Cys] conjugate  (intracellular)
   Genes: MetaCyc_GJOB_3842_MONOMER or MetaCyc_GJOB_5330_MONOMER

193. glycine/sarcosine N-methyltransferase (MNXR26838_i), EC 2.1.1.156
   2 H(+) + 2 S-adenosyl-L-homocysteine + N,N-dimethylglycine zwitterion <=> 2 S-adenosyl-L-methionine + glycine  (intracellular)
   Genes: MetaCyc_GJOB_861_MONOMER

194. MNXR63990_i, EC 2.8.1.8
   2 5'-deoxyadenosine + 2 L-methionine zwitterion + a [lipoyl-carrier protein] N6-lipoyl-L-lysine <=> 2 S-adenosyl-L-methionine + a [lipoyl-carrier protein] N6-octanoyl-L-lysine + 2 hydrogen sulfide  (intracellular)
   Genes: MetaCyc_GJOB_3305_MONOMER

195. MNXR63989_i, EC 2.3.1.181
   an octanoyl-[acp] + lipoylprotein <=> a [lipoyl-carrier protein] N6-octanoyl-L-lysine + holo-[acyl-carrier protein]  (intracellular)
   Genes: MetaCyc_GJOB_3304_MONOMER

196. MNXR63877_i
   ATP + octanoate + lipoylprotein <=> diphosphate(3-) + AMP + a [lipoyl-carrier protein] N6-octanoyl-L-lysine  (intracellular)

197. MNXR21397_i, EC 6.3.1.-
   H(+) + diphosphate(3-) + N-acetylmuramoyl-L-alanyl-D-isoglutaminyl-N-(β-D-asparaginyl)-L-lysyl-D-alanyl-D-alanine-diphosphoundecaprenyl-N-acetylglucosamine + AMP <=> N-acetylmuramoyl-L-alanyl-D-isoglutaminyl-N-(β-D-asparatyl)-L-lysyl-D-alanyl-D-alanine-diphosphoundecaprenyl-N-acetylglucosamine + NH4(+) + ATP  (intracellular)
   Genes: MetaCyc_GJOB_3264_MONOMER

198. R07641 (MNXR1067_i), EC 6.3.4.16, 6.3.5.5
   2 H(+) + carbamoyl phosphate(2-) + 2 ADP + phosphate <=> NH4(+) + 2 ATP + bicarbonate  (intracellular)
   Genes: MetaCyc_GJOB_2213_MONOMER or MetaCyc_GJOB_2214_MONOMER

199. MNXR6776_i, EC 4.1.1.31
   oxaloacetate + phosphate <=> bicarbonate + phosphoenolpyruvate  (intracellular)
   Genes: MetaCyc_GJOB_2262_MONOMER

200. MNXR62331_i, EC 1.2.1.27
   H(+) + NADH(2-) + bicarbonate + propanoyl-CoA <=> CoA + H2O + NAD(+) + (S)-methylmalonate semialdehyde  (intracellular)

201. RXN-14056
   (R)-methylmalonate-semialdehyde <=> (S)-methylmalonate semialdehyde  (intracellular)

202. MNXR3068_i, EC 1.1.1.286, 1.1.1.41
   D-threo-isocitrate(3-) + NAD(+) <=> NADH(2-) + CO(2) + 2-oxoglutarate  (intracellular)
   Genes: MetaCyc_GJOB_1192_MONOMER

203. MNXR19210_i, EC 1.14.11.1
   CO(2) + (R)-carnitine + succinate(2-) <=> 2-oxoglutarate + dioxygen + 4-(trimethylammonio)butanoate  (intracellular)
   Genes: MetaCyc_GJOB_692_MONOMER

204. MNXR63868_i, EC 2.8.3.-
   4-(trimethylammonio)butanoate + L-carnitinyl-CoA <=> (R)-carnitine + gamma-butyrobetainyl-CoA  (intracellular)
   Genes: MetaCyc_GJOB_4057_MONOMER

205. L-carnitine hydro-lyase [4-(trimethylammonio)but-2-enoate-forming] (MNXR8550_i), EC 4.2.1.89
   (R)-carnitine <=> (E)-4-(trimethylammonio)but-2-enoate + H2O  (intracellular)
   Genes: MetaCyc_GJOB_4057_MONOMER

206. L-glutamate:ferredoxin oxidoreductase (deaminating) (MNXR61343_i), EC 1.4.7.1
   3 H(+) + NH4(+) + 2 reduced ferredoxin + 2-oxoglutarate <=> 2 oxidized ferredoxin + H2O + L-glutamate  (intracellular)
   Genes: MetaCyc_GJOB_1232_MONOMER or MetaCyc_GJOB_5465_MONOMER or MetaCyc_GJOB_5466_MONOMER

207. MNXR63418_i, EC 1.14.19.2
   reduced ferredoxin + dioxygen + a stearoyl-[acp] <=> oxidized ferredoxin + 2 H2O + an oleoyl-[acp]  (intracellular)
   Genes: MetaCyc_GJOB_3728_MONOMER or MetaCyc_GJOB_4407_MONOMER or MetaCyc_GJOB_4897_MONOMER

208. MNXR61456_i, EC 1.14.19.2
   2 H2O + an oleoyl-[acp] + an oxidized electron acceptor <=> AH2 + dioxygen + a stearoyl-[acp]  (intracellular)
   Genes: MetaCyc_GJOB_3728_MONOMER or MetaCyc_GJOB_4407_MONOMER or MetaCyc_GJOB_4897_MONOMER

209. MNXR62678_i, EC 1.3.99.-
   3-oxo-23,24-bisnorchol-4-en-22-oyl-CoA + an oxidized electron acceptor <=> 3-oxo-23,24-bisnorchol-4,17(20)-dien-22-oyl-CoA + AH2  (intracellular)
   Genes: MetaCyc_GJOB_5073_MONOMER

210. MNXR62038_i, EC 1.1.99.-
   chloroacetaldehyde + AH2 <=> 2-chloroethanol + an oxidized electron acceptor  (intracellular)

211. MNXR62454_i
   AH2 + prephenate <=> dehydroprephenate + an oxidized electron acceptor  (intracellular)

212. MNXR62676_i, EC 1.3.99.4
   3-oxo-23,24-bisnorchol-4-en-22-oyl-CoA + an oxidized electron acceptor <=> 3-one-23,24-bisnorchol-1,4-dien-22-yl-CoA + AH2  (intracellular)
   Genes: MetaCyc_GJOB_4811_MONOMER or MetaCyc_GJOB_5066_MONOMER

213. MNXR62664_i, EC 1.3.99.4
   an oxidized electron acceptor + cholest-4-en-3-one <=> cholest-dien-3-one + AH2  (intracellular)
   Genes: MetaCyc_GJOB_4811_MONOMER or MetaCyc_GJOB_5066_MONOMER

214. MNXR61632_i, EC 1.3.99.4
   3-oxosteroid + an oxidized electron acceptor <=> a 3-oxo-D1-steroid + AH2  (intracellular)
   Genes: MetaCyc_GJOB_4811_MONOMER or MetaCyc_GJOB_5066_MONOMER

215. NADH:acceptor oxidoreductase (MNXR56309_i), EC 1.6.99.3, 1.6.99.5
   H(+) + NADH(2-) + an oxidized electron acceptor <=> AH2 + NAD(+)  (intracellular)
   Genes: MetaCyc_GJOB_1476_MONOMER or MetaCyc_GJOB_1477_MONOMER or MetaCyc_GJOB_1478_MONOMER or MetaCyc_GJOB_1479_MONOMER or MetaCyc_GJOB_1480_MONOMER or MetaCyc_GJOB_1481_MONOMER or MetaCyc_GJOB_1482_MONOMER or MetaCyc_GJOB_1483_MONOMER or MetaCyc_GJOB_1484_MONOMER or MetaCyc_GJOB_1485_MONOMER or MetaCyc_GJOB_1486_MONOMER or MetaCyc_GJOB_1487_MONOMER or MetaCyc_GJOB_1488_MONOMER or MetaCyc_GJOB_1489_MONOMER or MetaCyc_GJOB_2606_MONOMER or MetaCyc_GJOB_2706_MONOMER or MetaCyc_GJOB_4765_MONOMER

216. MNXR57578_i, EC 4.1.99.19
   2 H(+) + 2-iminoacetate + 5'-deoxyadenosine + L-methionine zwitterion + 4-methylphenol + an oxidized electron acceptor <=> S-adenosyl-L-methionine + AH2 + L-tyrosine zwitterion  (intracellular)

217. MNXR63994_i
   AH2 + (S)-DNPA <=> 5-Deoxodihydrokalafungin + an oxidized electron acceptor  (intracellular)

218. MNXR58298_i, EC 1.2.99.2
   H2O + carbon monoxide + an oxidized electron acceptor <=> CO(2) + AH2  (intracellular)
   Genes: MetaCyc_GJOB_4987_MONOMER

219. MNXR62089_i, EC 1.1.99.-
   octan-1-ol + an oxidized electron acceptor <=> AH2 + octanal  (intracellular)
   Genes: MetaCyc_GJOB_4173_MONOMER

220. ammonia monooxygenase (MNXR61178_i), EC 1.14.99.39
   H2O + hydroxylamine + an oxidized electron acceptor <=> NH4(+) + AH2 + dioxygen  (intracellular)

221. MNXR62777_i, EC 1.3.99.-
   H(+) + AH2 + N-methylmyosmine <=> (S)-nicotine + an oxidized electron acceptor  (intracellular)

222. MNXR62780_i
   H2O + an oxidized electron acceptor + 4-oxo-4-(pyridin-3-yl)butanoate <=> AH2 + 4-(6-hydroxypyridin-3-yl)-4-oxobutanoate  (intracellular)

223. AMP,sulfite:acceptor oxidoreductase (adenosine-5'-phosphosulfate-forming) (MNXR56711_i), EC 1.8.99.2
   2 H(+) + AMP + HSO(3)(-) + an oxidized electron acceptor <=> AH2 + adenosine 5'-phosphosulfate  (intracellular)
   Genes: MetaCyc_GJOB_3438_MONOMER

224. hydrogen:(acceptor) oxidoreductase (MNXR57817_i), EC 1.12.1.2, 1.12.2.1, 1.12.99.6
   AH2 <=> an oxidized electron acceptor + H2  (intracellular)
   Genes: MetaCyc_GJOB_1665_MONOMER or MetaCyc_GJOB_1666_MONOMER

225. formate:acceptor oxidoreductase (MNXR57340_i), EC 1.1.99.33
   H(+) + formate + an oxidized electron acceptor <=> CO(2) + AH2  (intracellular)
   Genes: MetaCyc_GJOB_123_MONOMER or MetaCyc_GJOB_3662_MONOMER

226. MNXR63289_i
   H(+) + 2-acetyllactate + an oxidized electron acceptor <=> CO(2) + butane-2,3-dione + AH2  (intracellular)

227. donor:hydrogen-peroxide oxidoreductase (MNXR59494_i), EC 1.11.1.16, 1.11.1.21, 1.11.1.7
   2 H2O + an oxidized electron acceptor <=> hydrogen peroxide + AH2  (intracellular)
   Genes: MetaCyc_GJOB_2076_MONOMER or MetaCyc_GJOB_5263_MONOMER

228. MNXR62680_i, EC 1.3.99.-
   AH2 + (2E)-3-[(3aS,4S,5R,7aS)-5-hydroxy-7a-methyl-1-oxo-octahydro-1H-inden-4-yl]prop-2-enoyl-CoA <=> 5-hydroxy-3-[(3aS,4S,5R,7aS)-7a-methyl-1,5-dioxo-octahydro-1H-inden-4-yl]propanoyl-CoA + an oxidized electron acceptor  (intracellular)
   Genes: MetaCyc_GJOB_5091_MONOMER

229. MNXR22342_i, EC 1.1.1.145
   H(+) + NADPH + 3-[(3aS,4S,7aS)-7a-methyl-1,5-dioxo-octahydro-1H-inden-4-yl]propanoyl-CoA <=> 5-hydroxy-3-[(3aS,4S,5R,7aS)-7a-methyl-1,5-dioxo-octahydro-1H-inden-4-yl]propanoyl-CoA + NADP(+)  (intracellular)

230. MNXR3146_i, EC 1.1.1.86
   H(+) + (S)-2-hydroxy-2-ethyl-3-oxobutanoate + NADPH <=> (2R,3R)-2,3-dihydroxy-3-methylpentanoate + NADP(+)  (intracellular)
   Genes: MetaCyc_GJOB_1720_MONOMER

231. MNXR63197_i
   H(+) + 3-oxo-3-phenylpropionyl-CoA + NADPH <=> 3-hydroxy-3-phenylpropionyl-CoA + NADP(+)  (intracellular)

232. MNXR22491_i
   H2O + (E)-cinnamoyl-CoA(4-) <=> 3-hydroxy-3-phenylpropionyl-CoA  (intracellular)

233. MNXR62092_i
   H(+) + NADH(2-) + 3-oxo-3-phenylpropionyl-CoA <=> 3-hydroxy-3-phenylpropionyl-CoA + NAD(+)  (intracellular)

234. MNXR23444_i, EC 1.14.99.40
   H(+) + NADH(2-) + FMNH2 + dioxygen <=> 5,6-dimethylbenzimidazole + D-erythrose 4-phosphate(2-) + unknown + NAD(+)  (intracellular)

235. MNXR37261_i, EC 1.14.13.83
   H2O + NAD(+) + precorrin-3B <=> H(+) + NADH(2-) + precorrin-3A(7-) + dioxygen  (intracellular)
   Genes: MetaCyc_GJOB_3061_MONOMER

236. MNXR21503_i
   H(+) + NADH(2-) + 3-dehydrocholate <=> isocholate + NAD(+)  (intracellular)

237. MNXR20000_i
   H(+) + NADH(2-) + 3-oxo-deoxycholyl-CoA <=> deoxycholoyl-CoA(4-) + NAD(+)  (intracellular)

238. deoxycholoyl-CoA hydrolase (MNXR8744_i), EC 3.1.2.26
   H2O + deoxycholoyl-CoA(4-) <=> H(+) + CoA + deoxycholate  (intracellular)

239. MNXR20165_i
   H(+) + NADH(2-) + 3-oxo-Δ4-deoxycholyl-CoA <=> 3-oxo-deoxycholyl-CoA + NAD(+)  (intracellular)

240. MNXR20166_i
   H(+) + NADH(2-) + 3-oxo-Δ4,6-cholyl-CoA <=> 3-oxo-Δ4-deoxycholyl-CoA + NAD(+)  (intracellular)

241. androstan-3alpha,17beta-diol:NAD+ oxidoreductase (MNXR5458_i), EC 1.1.1.53
   H(+) + NADH(2-) + 17beta-hydroxy-5alpha-androstan-3-one <=> androstane-3alpha,17beta-diol + NAD(+)  (intracellular)
   Genes: MetaCyc_GJOB_386_MONOMER or MetaCyc_GJOB_2999_MONOMER

242. MNXR20167_i
   H(+) + NADH(2-) + 3-oxo-Δ4-cholyl-CoA <=> 3-oxo-cholyl-CoA + NAD(+)  (intracellular)
   Genes: MetaCyc_GJOB_4310_MONOMER

243. MNXR63996_i
   2 H(+) + NADH(2-) + actinorhodin intermediate + dioxygen + flavin mononucleotide <=> actinorhodin + FMNH2 + NAD(+)  (intracellular)

244. MNXR62101_i, EC 1.16.8.1
   3 H(+) + flavin mononucleotide + 2 cob(I)yrinate a,c-diamide <=> FMNH2 + 2 cob(II)yrinic acid a,c diamide(4-)  (intracellular)

245. MNXR63614_i, EC 6.3.5.11
   2 H2O + 2 ATP + 2 L-glutamine zwitterion + cobyrinate <=> 3 H(+) + 2 ADP + 2 L-glutamate + 2 phosphate + cob(II)yrinic acid a,c diamide(4-)  (intracellular)
   Genes: MetaCyc_GJOB_1895_MONOMER

246. MNXR63001_i
   L-glutamate + N-acetylglutaminylglutamine amide <=> L-glutamine zwitterion + N-acetylglutaminylglutamine  (intracellular)
   Genes: MetaCyc_GJOB_2112_MONOMER

247. MNXR63000_i
   H(+) + CoA + H2O + N-acetylglutaminylglutamine <=> acetyl-CoA(4-) + 2 L-glutamine zwitterion  (intracellular)

248. MNXR22325_i, EC 2.3.1.16
   CoA + 3,22-dioxochol-4-en-24-oyl-CoA <=> acetyl-CoA(4-) + 3-oxo-23,24-bisnorchol-4-en-22-oyl-CoA  (intracellular)
   Genes: MetaCyc_GJOB_4767_MONOMER or MetaCyc_GJOB_4824_MONOMER

249. MNXR62627_i, EC 2.3.1.16
   CoA + 3-oxohexanoyl-CoA <=> acetyl-CoA(4-) + butanoyl-CoA  (intracellular)
   Genes: MetaCyc_GJOB_4767_MONOMER or MetaCyc_GJOB_4824_MONOMER

250. MNXR61995_i, EC 2.3.1.16
   CoA + 3-oxo-fatty acyl-CoA(4-) <=> acetyl-CoA(4-) + a 2,3,4-saturated fatty acyl CoA  (intracellular)
   Genes: MetaCyc_GJOB_4767_MONOMER or MetaCyc_GJOB_4824_MONOMER

251. MNXR61858_i, EC 6.2.1.3
   diphosphate(3-) + AMP + a 2,3,4-saturated fatty acyl CoA <=> CoA + ATP + a 2,3,4-saturated fatty acid  (intracellular)
   Genes: MetaCyc_GJOB_176_MONOMER or MetaCyc_GJOB_258_MONOMER or MetaCyc_GJOB_295_MONOMER or MetaCyc_GJOB_302_MONOMER or MetaCyc_GJOB_318_MONOMER or MetaCyc_GJOB_408_MONOMER or MetaCyc_GJOB_451_MONOMER or MetaCyc_GJOB_464_MONOMER or MetaCyc_GJOB_466_MONOMER or MetaCyc_GJOB_526_MONOMER or MetaCyc_GJOB_706_MONOMER or MetaCyc_GJOB_896_MONOMER or MetaCyc_GJOB_1176_MONOMER or MetaCyc_GJOB_1615_MONOMER or MetaCyc_GJOB_1769_MONOMER or MetaCyc_GJOB_1771_MONOMER or MetaCyc_GJOB_1775_MONOMER or MetaCyc_GJOB_1787_MONOMER or MetaCyc_GJOB_1886_MONOMER or MetaCyc_GJOB_1958_MONOMER or MetaCyc_GJOB_2080_MONOMER or MetaCyc_GJOB_2087_MONOMER or MetaCyc_GJOB_2133_MONOMER or MetaCyc_GJOB_2248_MONOMER or MetaCyc_GJOB_2356_MONOMER or MetaCyc_GJOB_2385_MONOMER or MetaCyc_GJOB_2495_MONOMER or MetaCyc_GJOB_2616_MONOMER or MetaCyc_GJOB_2644_MONOMER or MetaCyc_GJOB_2853_MONOMER or MetaCyc_GJOB_2954_MONOMER or MetaCyc_GJOB_3151_MONOMER or MetaCyc_GJOB_3169_MONOMER or MetaCyc_GJOB_3249_MONOMER or MetaCyc_GJOB_3291_MONOMER or MetaCyc_GJOB_3411_MONOMER or MetaCyc_GJOB_4009_MONOMER or MetaCyc_GJOB_4033_MONOMER or MetaCyc_GJOB_4039_MONOMER or MetaCyc_GJOB_4051_MONOMER or MetaCyc_GJOB_4052_MONOMER or MetaCyc_GJOB_4053_MONOMER or MetaCyc_GJOB_4265_MONOMER or MetaCyc_GJOB_4276_MONOMER or MetaCyc_GJOB_4445_MONOMER or MetaCyc_GJOB_4511_MONOMER or MetaCyc_GJOB_4721_MONOMER or MetaCyc_GJOB_4724_MONOMER or MetaCyc_GJOB_4829_MONOMER or MetaCyc_GJOB_5012_MONOMER or MetaCyc_GJOB_5036_MONOMER or MetaCyc_GJOB_5043_MONOMER or MetaCyc_GJOB_5092_MONOMER or MetaCyc_GJOB_5321_MONOMER or MetaCyc_GJOB_5415_MONOMER

252. MNXR64144_i, EC 1.2.1.-
   H2O + fatty aldehyde + NAD(+) <=> 2 H(+) + NADH(2-) + a 2,3,4-saturated fatty acid  (intracellular)
   Genes: MetaCyc_GJOB_3991_MONOMER or MetaCyc_GJOB_4279_MONOMER or MetaCyc_GJOB_4354_MONOMER or MetaCyc_GJOB_4750_MONOMER or MetaCyc_GJOB_4969_MONOMER

253. MNXR64197_i, EC 3.1.2.2
   H2O + a 2,3,4-saturated fatty acyl CoA <=> H(+) + CoA + a 2,3,4-saturated fatty acid  (intracellular)

254. Secondary_alcohol:NAD+ oxidoreductase (MNXR8926_i), EC 1.1.1.1, 1.1.1.-
   H(+) + NADH(2-) + ketone <=> a secondary alcohol + NAD(+)  (intracellular)
   Genes: MetaCyc_GJOB_129_MONOMER or MetaCyc_GJOB_2757_MONOMER or MetaCyc_GJOB_3168_MONOMER or MetaCyc_GJOB_4023_MONOMER or MetaCyc_GJOB_4142_MONOMER or MetaCyc_GJOB_4976_MONOMER

255. MNXR22555_i, EC 1.2.1.3
   H2O + D-glyceraldehyde 3-phosphate + NAD(+) <=> 2 H(+) + NADH(2-) + 3-phospho-D-glycerate  (intracellular)
   Genes: MetaCyc_GJOB_3991_MONOMER or MetaCyc_GJOB_4279_MONOMER or MetaCyc_GJOB_4354_MONOMER or MetaCyc_GJOB_4750_MONOMER or MetaCyc_GJOB_4969_MONOMER

256. MNXR58968_i, EC 2.4.1.-, 2.4.1.266
   H(+) + 2-O-(alpha-D-glucopyranosyl)-3-O-phospho-D-glycerate + UDP <=> 3-phospho-D-glycerate + UDP-D-glucose(2-)  (intracellular)
   Genes: MetaCyc_GJOB_4263_MONOMER

257. MNXR36657_i, EC 2.4.1.266
   H(+) + 2-O-(alpha-D-glucopyranosyl)-3-O-phospho-D-glycerate + ribonucleoside diphosphate <=> 3-phospho-D-glycerate + an NDP-α-D-glucose  (intracellular)
   Genes: MetaCyc_GJOB_4263_MONOMER